One subsystem of 1392476.3 (emmamglass/PATHGENN), a genome-scale metabolic model of Staphylococcus aureus subsp. aureus 6850: 7 reactions and 13 genes.
The model file names no subsystems; reactions are grouped by the subsystem or pathway that their identifiers have in BiGG, VMH, KEGG or MetaCyc, so a group may be only a fragment of its pathway.
Identifiers like saue:RSAU_000529 are KEGG genes, often of other species, which seem to stand in for this genome's matching genes.

1. Acetyl-Coa C-Acyltransferase, Putative / 3-Ketoacyl-Coa Thiolase, Putative, EC 2.3.1.9
   2 Acetyl-CoA <-> Acetoacetyl-CoA + CoA  (cytosol)
   Genes: saue:RSAU_000529 or saue:RSAU_000299

2. Long-Chain-3-Hydroxyacyl-Coa Dehydrogenase, EC 1.1.1.211, 1.1.1.35
   (S)-3-Hydroxybutyryl-CoA + NAD <-> NADH + H+ + Acetoacetyl-CoA  (cytosol)
   Genes: saue:RSAU_000177

3. primary_alcohol:NAD+ oxidoreductase, EC 1.1.1.1, 1.1.1.71
   1-Alcohol + NAD <-> NADH + H+ + RCHO  (cytosol)
   Genes: reh:H16_B1699 or saue:RSAU_000102 or ene:ENT_01630 or sah:SaurJH1_0643

4. Aldehyde:NAD+ oxidoreductase, EC 1.2.1.3, 1.2.1.5
   H2O + NAD + RCHO <-> Fatty acid + NADH + 2 H+  (cytosol)
   Genes: sue:SAOV_0114 or sue:SAOV_2023 or saue:RSAU_001960

5. Glutaryl-CoA:(acceptor) 2,3-oxidoreductase (decarboxylating), EC 1.3.99.7
   FAD + H+ + Glutaryl-CoA <-> Crotonyl-CoA + CO2 + FADH2  (cytosol)
   Genes: saue:RSAU_000178

6. Probable Enoyl-Coa Hydratase/Isomerase, EC 4.2.1.-, 4.2.1.17, 4.2.1.55
   H2O + Crotonyl-CoA <-> (S)-3-Hydroxybutyryl-CoA  (cytosol)
   Genes: dex:HWD60_13890

7. Butanoyl-CoA:oxygen 2-oxidoreductase, EC 1.3.3.6, 1.3.8.1, 1.3.99.-
   FAD + Butyryl-CoA <-> Crotonyl-CoA + FADH2  (cytosol)
   Genes: csh:Closa_3930

Subsystem: Fatty Acid Degradation